One subsystem of Path2Models BMID000000142006, a genome-scale metabolic model of Bifidobacterium animalis subsp. lactis BLC1: 2 reactions and 1 gene.
The model assigns no subsystems; reactions are grouped by the KEGG pathway of their KEGG reaction, so a group may be only a fragment of its pathway. Arrows are two-way because the pipeline did not curate directions.

reaction | equation | compartment | EC | gene rule | PMID
R07771 | AMP + a [lipoyl-carrier protein] N6-lipoyl-L-lysine ⇌ lipoyl-AMP(1-) + apoprotein | intracellular | 2.7.7.63 | BLC1_1316 | -
ATP:lipoate adenylyltransferase | H(+) + lipoate + ATP ⇌ diphosphate(3-) + lipoyl-AMP(1-) | intracellular | 2.7.7.63 | BLC1_1316 | -

Subsystem: Lipoic acid metabolism